Path2Models BMID000000142752: Phenylalanine, tyrosine and tryptophan biosynthesis
Organism: Chlamydia trachomatis serovar G (strain G/9301)
17 reactions and 18 genes.
The model assigns no subsystems; reactions are grouped by the KEGG pathway of their KEGG reaction, so a group may be only a fragment of its pathway. Arrows are two-way because the pipeline did not curate directions.

reaction | equation | compartment | EC | gene rule | PMID
MNXR5139_i: L-serine hydro-lyase [adding 1-C-(indol-3-yl)glycerol 3-phosphate; L-tryptophan and glyceraldehyde-3-phosphate-forming] | H2O + D-glyceraldehyde 3-phosphate + L-tryptophan zwitterion ⇌ L-serine + (1S,2R)-1-C-(indol-3-yl)glycerol 3-phosphate(2-) | intracellular | 4.2.1.20 | CTG9301_00875 or CTG9301_00880 or MetaCyc_GJU4_176_MONOMER | -
MNXR5141_i: (1S,2R)-1-C-(indol-3-yl)glycerol 3-phosphate D-glyceraldehyde-3-phosphate-lyase | indole + D-glyceraldehyde 3-phosphate ⇌ (1S,2R)-1-C-(indol-3-yl)glycerol 3-phosphate(2-) | intracellular | 4.1.2.8, 4.2.1.20 | CTG9301_00880 or MetaCyc_GJU4_176_MONOMER | -
MNXR3091_i: 1-(2-Carboxyphenylamino)-1-deoxy-D-ribulose-5-phosphate carboxy-lyase(cyclizing) | H(+) + 1-(2-carboxylatophenylamino)-1-deoxy-D-ribulose 5-phosphate(3-) ⇌ CO(2) + H2O + (1S,2R)-1-C-(indol-3-yl)glycerol 3-phosphate(2-) | intracellular | 4.1.1.48 | MetaCyc_GJU4_345_MONOMER | -
MNXR5140_i: L-serine hydro-lyase (adding indole; L-tryptophan-forming) | H2O + L-tryptophan zwitterion ⇌ indole + L-serine | intracellular | 4.2.1.122, 4.2.1.20 | CTG9301_00875 or CTG9301_00880 or MetaCyc_GJU4_176_MONOMER | -
MNXR1486_i: Phosphoenolpyruvate:D-erythrose-4-phosphate C-(1-carboxyvinyl)transferase (phosphate hydrolysing, 2-carboxy-2-oxoethyl-forming) | H2O + D-erythrose 4-phosphate(2-) + phosphoenolpyruvate ⇌ 7-phospho-2-dehydro-3-deoxy-D-arabino-heptonate + phosphate | intracellular | 2.5.1.54, 4.1.2.15 | CTG9301_01975 or MetaCyc_GJU4_403_MONOMER | -
MNXR1594_i: 2-Dehydro-3-deoxy-D-arabino-heptonate 7-phosphate phosphate-lyase (cyclyzing) | (-)-3-dehydroquinate + phosphate ⇌ 7-phospho-2-dehydro-3-deoxy-D-arabino-heptonate | intracellular | 4.2.3.4, 4.6.1.3 | CTG9301_01910 or MetaCyc_GJU4_390_MONOMER | -
MNXR4464_i: Phosphoenolpyruvate:3-phosphoshikimate 5-O-(1-carboxyvinyl)-transferase | 3-phosphoshikimate + phosphoenolpyruvate ⇌ 5-O-(1-carboxylatovinyl)-3-phosphonatoshikimate + phosphate | intracellular | 2.5.1.19 | CTG9301_01895 or MetaCyc_GJU4_387_MONOMER | -
MNXR1160_i: 5-O-(1-Carboxyvinyl)-3-phosphoshikimate phosphate-lyase (chorismate-forming) | chorismate(2-) + phosphate ⇌ 5-O-(1-carboxylatovinyl)-3-phosphonatoshikimate | intracellular | 4.2.3.5 | CTG9301_01905 or MetaCyc_GJU4_389_MONOMER | -
MNXR4842_i: ATP:shikimate 3-phosphotransferase | H(+) + 3-phosphoshikimate + ADP ⇌ ATP + shikimate | intracellular | 2.7.1.71 | CTG9301_01900 or MetaCyc_GJU4_388_MONOMER | -
MNXR55917_i: Shikimate:NADP+ 3-oxidoreductase | H(+) + NADPH + 3-Dehydroshikimate ⇌ NADP(+) + shikimate | intracellular | 1.1.1.25, 1.1.1.282 | CTG9301_01915 or MetaCyc_GJU4_391_MONOMER | -
MNXR59365_i: Shikimate:pyrroloquinoline-quinone 3-oxidoreductase | 3-Dehydroshikimate + pyrroloquinoline quinol(3-) ⇌ pyrroloquinoline quinone + shikimate | intracellular | 1.1.5.8, 1.1.99.25 | CTG9301_01915 | -
MNXR56274_i: shikimate:NAD+ 3-oxidoreductase | H(+) + NADH(2-) + 3-Dehydroshikimate ⇌ shikimate + NAD(+) | intracellular | 1.1.1.-, 1.1.1.25, 1.1.1.282 | CTG9301_01915 | -
MNXR55233_i: 3-Dehydroquinate hydro-lyase | H2O + 3-Dehydroshikimate ⇌ (-)-3-dehydroquinate | intracellular | 4.2.1.10 | CTG9301_01915 or MetaCyc_GJU4_391_MONOMER | -
MNXR55047_i: N-(5-Phospho-D-ribosyl)anthranilate:pyrophosphate phosphoribosyl-transferase | anthranilate + 5-phosphoribosyl diphosphate ⇌ diphosphate(3-) + N-(5-phosphonato-beta-D-ribosyl)anthranilate | intracellular | 2.4.2.18 | - | -
MNXR4422_i: N-(5-Phospho-beta-D-ribosyl)anthranilate ketol-isomerase | N-(5-phosphonato-beta-D-ribosyl)anthranilate ⇌ 1-(2-carboxylatophenylamino)-1-deoxy-D-ribulose 5-phosphate(3-) | intracellular | 5.3.1.24 | CTG9301_01675 or MetaCyc_GJU4_345_MONOMER | -
MNXR32168_i: L-Phenylalanine:2-oxoglutarate aminotransferase | 2-oxoglutarate + L-phenylalanine ⇌ keto-phenylpyruvate + L-glutamate | intracellular | 2.6.1.1, 2.6.1.24, 2.6.1.42, 2.6.1.5, 2.6.1.57, 2.6.1.58, 2.6.1.60, 2.6.1.7, 2.6.1.9 | MetaCyc_GJU4_672_MONOMER | -
MNXR32743_i: Chorismate pyruvate-lyase (amino-accepting) | H(+) + anthranilate + pyruvate + L-glutamate ⇌ chorismate(2-) + L-glutamine zwitterion | intracellular | 4.1.3.27 | - | -